Beta oxidation of di-unsaturated fatty acids (n-6) (peroxisomal) in Homo sapiens
Subsystem of blankName (saracardoso/Metabolic_Models), a genome-scale metabolic model of Homo sapiens. It holds 19 reactions and 11 genes.

- linoleoyl-CoA + O2 -> H2O2 + trans,cis,cis-2,9,12-octadecatrienoyl-CoA in the peroxisome. MAR03301 (EC 1.3.3.6), encoded by ACOX3 or ACOX1. PMID 8973539, 10407780, 11356167.
- H2O + trans,cis,cis-2,9,12-octadecatrienoyl-CoA -> (3S)-3-hydroxylinoleoyl-CoA in the peroxisome. MAR03302 (EC 4.2.1.17), encoded by HADHA and EHHADH and ECI1 and ECI2. PMID 9920399, 10407780, 7923814, 9568246.
- (3S)-3-hydroxylinoleoyl-CoA + NAD+ -> 3-oxolinoleoyl-CoA + H+ + NADH in the peroxisome. MAR03304 (EC 1.1.1.35, 1.1.1.211), encoded by ACAA1 and EHHADH and HSD17B4. PMID 7846063.
- 3-oxolinoleoyl-CoA + CoA -> acetyl-CoA + cis,cis-palmito-7,10-dienoyl-CoA in the peroxisome. MAR03305 (EC 2.3.1.16), encoded by ACAA1 and MYO5B. PMID 10407780, 9920399, 7923814, 9568246.
- cis,cis-palmito-7,10-dienoyl-CoA + O2 -> H2O2 + trans,cis,cis-2,7,10-hexadecatrienoyl-CoA in the peroxisome. MAR03306 (EC 1.3.3.6), encoded by ACOX3 or ACOX1. PMID 8973539, 10407780, 11356167. Closed in the default model.
- H2O + trans,cis,cis-2,7,10-hexadecatrienoyl-CoA -> (3S)-3-hydroxy-cis,cis-palmito-7,10-dienoyl-CoA in the peroxisome. MAR03307 (EC 4.2.1.17), encoded by HADHA and EHHADH and ECI1 and ECI2. PMID 9920399, 9568246, 7923814, 10407780, 7775433, 10407780.
- (3S)-3-hydroxy-cis,cis-palmito-7,10-dienoyl-CoA + NAD+ -> 3-oxo-cis,cis-7,10-hexadecadienoyl-CoA + H+ + NADH in the peroxisome. MAR03309 (EC 1.1.1.35, 1.1.1.211), encoded by ACAA1 and EHHADH and HSD17B4. PMID 10407780, 7775433.
- 3-oxo-cis,cis-7,10-hexadecadienoyl-CoA + CoA -> acetyl-CoA + cis,cis-myristo-5,8-dienoyl-CoA in the peroxisome. MAR03310 (EC 2.3.1.16), encoded by ACAA1 and MYO5B. PMID 10407780, 9568246, 7923814, 9920399, 7775433, 10407780.
- cis,cis-myristo-5,8-dienoyl-CoA + O2 -> H2O2 + trans-2-cis,cis-5,8-tetradecatrienoyl-CoA in the peroxisome. MAR03311 (EC 1.3.3.6), encoded by ACOX3 or ACOX1. PMID 8973539, 10407780, 11356167.
- H2O + trans-2-cis,cis-5,8-tetradecatrienoyl-CoA -> 3(S)-hydroxy-(5Z,8Z)-tetradecadienoyl-CoA in the peroxisome. MAR03312 (EC 4.2.1.17), encoded by HADHA and EHHADH and ECI1 and ECI2. PMID 9920399, 10407780, 7923814, 9568246.
- 3(S)-hydroxy-(5Z,8Z)-tetradecadienoyl-CoA + NAD+ -> 3-oxo-cis,cis-5,8-tetradecadienoyl-CoA + H+ + NADH in the peroxisome. MAR03314 (EC 1.1.1.35, 1.1.1.211), encoded by ACAA1 and EHHADH and HSD17B4. PMID 11451959.
- 3-oxo-cis,cis-5,8-tetradecadienoyl-CoA + CoA -> acetyl-CoA + cis,cis-3,6-dodecadienoyl-CoA in the peroxisome. MAR03315 (EC 2.3.1.16), encoded by ACAA1 and MYO5B. PMID 10407780, 9920399, 7923814, 9568246.
- cis,cis-3,6-dodecadienoyl-CoA -> trans,cis-lauro-2,6-dienoyl-CoA in the peroxisome. MAR03316 (EC 5.3.3.8), encoded by HADHA and EHHADH and ECI1 and ECI2. PMID 10407780.
- H2O + trans,cis-lauro-2,6-dienoyl-CoA -> (3S)-3-hydroxydodec-cis-6-enoyl-CoA in the peroxisome. MAR03317 (EC 4.2.1.17), encoded by HADHA and EHHADH and ECI1 and ECI2. PMID 9920399, 10407780, 7923814, 9568246.
- (3S)-3-hydroxydodec-cis-6-enoyl-CoA + NAD+ -> 3-oxolaur-6-cis-enoyl-CoA + H+ + NADH in the peroxisome. MAR03319 (EC 1.1.1.35, 1.1.1.211), encoded by ACAA1 and EHHADH and HSD17B4.
- 3-oxolaur-6-cis-enoyl-CoA + CoA -> 4-cis-decenoyl-CoA + acetyl-CoA in the peroxisome. MAR03320 (EC 2.3.1.16), encoded by ACAA1 and MYO5B. PMID 7923814, 9920399, 10407780, 9568246.
- 4-cis-decenoyl-CoA -> 2-trans-4-cis-decadienoyl-CoA + 2 H+ in the peroxisome. MAR03321 (EC 1.3.3.6), encoded by ACOX3 or ACOX1. PMID 8973539, 10407780, 11356167.
- 2-trans-4-cis-decadienoyl-CoA + H+ + NADH -> NAD+ + trans-3-decenoyl-CoA in the peroxisome. MAR03322 (EC 1.3.1.34), encoded by DECR1 or DECR2. PMID 7775433, 11356164.
- (2E)-decenoyl-CoA <-> trans-3-decenoyl-CoA in the peroxisome. MAR03323 (EC 5.3.3.8), encoded by HADHA and EHHADH and ECI1 and ECI2.

Genes: ACOX3, ACOX1, HADHA, EHHADH, ECI1, ECI2, ACAA1, HSD17B4, MYO5B, DECR1, DECR2